One subsystem of output_orthofinder_from_IAI1 (PaulineGHG/aucomana), a genome-scale metabolic model of an organism or community that the file does not name: 3 reactions and 4 genes.

1. dihydrofolate reductase isozyme
   a 7,8-dihydrofolate + NADPH + H+ → a tetrahydrofolate + NADP+  (cytosol)
   Genes: (UTI89_C1794) or (UTI89_C0054)

2. serine hydroxymethyltransferase
   L-serine + a tetrahydrofolate ⇌ a 5,10-methylenetetrahydrofolate + glycine + H2O  (cytosol)
   Genes: UTI89_C2870

3. thymidylate synthetase
   a 5,10-methylenetetrahydrofolate + dUMP → dTMP + a 7,8-dihydrofolate  (cytosol)
   Genes: UTI89_C3229

Subsystem: dTMP de novo biosynthesis (mitochondrial)